AGORA2 Bacillus thuringiensis IBL 4222: Purine synthesis
Organism: Bacillus thuringiensis IBL 4222
11 reactions and 13 genes.

1. adenylsuccinate lyase (ADSL1r), EC 4.3.2.2
   N6-(1,2-Dicarboxyethyl)-AMP <=> AMP + Fumarate  (cytosol)
   Genes: BTHUR0014_RS33535 or BTHUR0014_RS01330
   Rhea 16856; KEGG R01083; MetaNetX MNXR95493

2. adenylosuccinate lyase (ADSL2r), EC 4.3.2.2
   (S)-2-[5-Amino-1-(5-phospho-D-ribosyl)imidazole-4-carboxamido]succinate <=> 5-Amino-1-(5-Phospho-D-ribosyl)imidazole-4-carboxamide + Fumarate  (cytosol)
   Genes: BTHUR0014_RS33535 or BTHUR0014_RS01330
   MetaNetX MNXR95494

3. Phosphoribosylaminoimidazolecarboxamide Formyltransferase (AICART), EC 2.1.2.3
   10-Formyltetrahydrofolate + 5-Amino-1-(5-Phospho-D-ribosyl)imidazole-4-carboxamide <=> 5-Formamido-1-(5-phospho-D-ribosyl)imidazole-4-carboxamide + 5,6,7,8-Tetrahydrofolate  (cytosol)
   Genes: 527020.3.598_12.peg
   Rhea 22195; KEGG R04560; MetaNetX MNXR95639

4. IMP Cyclohydrolase (IMPC), EC 2.1.2.3, 3.5.4.10
   Water + IMP <=> 5-Formamido-1-(5-phospho-D-ribosyl)imidazole-4-carboxamide  (cytosol)
   Genes: 527020.3.598_12.peg
   Rhea 18448; KEGG R01127; MetaNetX MNXR100783

5. Glutamine Phosphoribosyldiphosphate Amidotransferase (GLUPRT), EC 2.4.2.14
   L-glutamine + Water + 5-Phospho-alpha-D-ribose 1-diphosphate => L-glutamate + Diphosphate + 5-Phospho-beta-D-ribosylamine  (cytosol)
   Genes: 527020.3.595.peg
   Rhea 14908; KEGG R01072; MetaNetX MNXR100287

6. phosphoribosylglycinamide synthetase (PRAGS), EC 6.3.4.13
   ATP + Glycine + 5-Phospho-beta-D-ribosylamine => ADP + N1-(5-Phospho-D-ribosyl)glycinamide + proton + hydrogenphosphate  (cytosol)
   Genes: 527020.3.599.peg
   MetaNetX MNXR69784

7. phosphoribosylglycinamide formyltransferase, irreversible (GARFTi), EC 2.1.2.2
   10-Formyltetrahydrofolate + N1-(5-Phospho-D-ribosyl)glycinamide => N2-Formyl-N1-(5-phospho-D-ribosyl)glycinamide + proton + 5,6,7,8-Tetrahydrofolate  (cytosol)
   Genes: 527020.3.597_3.peg
   MetaNetX MNXR2551

8. Phosphoribosylformylglycinamidine Synthase (PRFGS), EC 6.3.5.3
   ATP + N2-Formyl-N1-(5-phospho-D-ribosyl)glycinamide + L-glutamine + Water => ADP + 2-(Formamido)-N1-(5-phospho-D-ribosyl)acetamidine + L-glutamate + proton + hydrogenphosphate  (cytosol)
   Genes: 527020.3.592_7.peg or 527020.3.593_6.peg or 527020.3.594_5.peg
   MetaNetX MNXR103165

9. phosphoribosylaminoimidazole synthase (PRAIS), EC 6.3.3.1
   ATP + 2-(Formamido)-N1-(5-phospho-D-ribosyl)acetamidine => ADP + 5-amino-1-(5-phospho-D-ribosyl)imidazole + 2 proton + hydrogenphosphate  (cytosol)
   Genes: 527020.3.596_8.peg
   MetaNetX MNXR103157

10. Phosphoribosylaminoimidazole carboxylase (AIRC4), EC 4.1.1.21
   5-amino-1-(5-phospho-D-ribosyl)imidazole + ATP + Bicarbonate => 5-amino-1-(5-phospho-D-ribosyl)imidazole-4-carboxylate + ADP + proton + hydrogenphosphate  (cytosol)
   Genes: 527020.3.588_22.peg or 527020.3.589_9.peg
   MetaNetX MNXR79878

11. phosphoribosylaminoimidazolesuccinocarboxamide synthase (PRASCSi), EC 6.3.2.6
   5-amino-1-(5-phospho-D-ribosyl)imidazole-4-carboxylate + L-aspartate + ATP => (S)-2-[5-Amino-1-(5-phospho-D-ribosyl)imidazole-4-carboxamido]succinate + ADP + proton + hydrogenphosphate  (cytosol)
   Genes: 527020.3.591_10.peg
   MetaNetX MNXR103158